The Consensus Genome-Scale Metabolic Model of Yeast (hongzhonglu/digital_cell_course): Nicotinate and nicotinamide metabolism
Organism: Saccharomyces cerevisiae S288C
9 reactions and 9 genes.

1. NADH kinase, EC 2.7.1.23, 2.7.1.86
   ATP + NADH -> ADP + H+ + NADPH  (cytoplasm)
   Genes: YEF1 or UTR1
   Evidence: PMID 15978040

2. NAPRtase, EC 6.3.4.21
   ATP + H+ + nicotinate + PRPP -> ADP + diphosphate + nicotinic acid D-ribonucleotide + phosphate  (mitochondrion)
   Genes: NPT1

3. nicotinamidase, EC 3.5.1.19
   H2O + nicotinamide -> ammonium + nicotinate  (cytoplasm)
   Genes: PNC1

4. NAPRtase, EC 6.3.4.21
   ATP + H+ + nicotinate + PRPP -> ADP + diphosphate + nicotinic acid D-ribonucleotide + phosphate  (cytoplasm)
   Genes: NPT1

5. nicotinate-nucleotide adenylyltransferase, EC 2.7.7.1, 2.7.7.18
   ATP + H+ + nicotinic acid D-ribonucleotide -> deamido-NAD(+) + diphosphate  (cytoplasm)
   Genes: NMA2 or NMA1
   Evidence: PMID 15078171

6. NAD synthase, EC 6.3.5.1
   ATP + deamido-NAD(+) + H2O + L-glutamine -> AMP + diphosphate + H+ + L-glutamate + NAD  (cytoplasm)
   Genes: QNS1
   Evidence: PMID 12771147

7. nicotinamide N-methyltransferase, EC 2.1.1.-
   nicotinamide + S-adenosyl-L-methionine -> 1-methylnicotinamide + S-adenosyl-L-homocysteine  (cytoplasm)
   Genes: NNT1
   Evidence: PMID 12736687

8. nicotinate-nucleotide diphosphorylase (carboxylating), EC 2.4.2.19
   2 H+ + PRPP + quinolinate -> carbon dioxide + diphosphate + nicotinic acid D-ribonucleotide  (cytoplasm)
   Genes: BNA6

9. nicotinate-nucleotide diphosphorylase (carboxylating), EC 2.4.2.19
   2 H+ + PRPP + quinolinate -> carbon dioxide + diphosphate + nicotinic acid D-ribonucleotide  (mitochondrion)
   Genes: BNA6

Genes: QNS1, YEF1, UTR1, NPT1, PNC1, NNT1, NMA2, NMA1, BNA6